AGORA2 Escherichia coli O104 H4 str C236 11: Lysine metabolism
Organism: Escherichia coli O104 H4 str C236 11
21 reactions and 23 genes.

1. Lysine biosynthesis AAA pathway 2/AcetylCoA to Lysine (ACCOALYS2)
   N2-Acetyl-L-aminoadipyl-delta-phosphate + NADPH -> N2-Acetyl-L-aminoadipate semialdehyde + NADP+ + phosphate  (cytosol)
   Genes: WP_001289162.1 or WP_000799956.1 or EUBG_RS04705

2. N2-(D-1-carboxylethyl)-L-lysine:NADP+ oxidoreductase (L-lysine-forming) (CELYSOR)
   H2O + Lysopine + NADP+ <-> H+ + L-lysine + NADPH + Pyruvate  (cytosol)
   Genes: EUBG_RS21765 or WP_001295331.1

3. Lysine 2,3-aminomutase (EC 5.4.3.2) (LYSAM)
   L-lysine <-> (3S)-3,6-Diaminohexanoate  (cytosol)
   Genes: EUBG_RS24965

4. lysine decarboxylase (LYSDC), EC 4.1.1.18
   H+ + L-lysine -> 1,5-Diaminopentane + CO2  (cytosol)
   Genes: (WP_000978647.1 or WP_001295380.1) or EUBG_RS00820 or EUBG_RS22815

5. Cadaverine aminotranferase (DAPAT)
   1,5-Diaminopentane + 2-Oxoglutarate -> L-glutamate + H2O + H+ + Piperideine  (cytosol)

6. 5-aminopentanoate:2-oxoglutarate aminotransferase (APTNAT), EC 2.6.1.48
   5-Aminopentanoate + 2-Oxoglutarate <-> L-glutamate + 5-Oxopentanoate  (cytosol)

7. succinyldiaminopimelate transaminase (SDPTA), EC 2.6.1.17
   2-Oxoglutarate + N-Succinyl-LL-2,6-diaminoheptanedioate <-> L-glutamate + N-Succinyl-2-L-amino-6-oxoheptanedioate  (cytosol)
   Genes: 1048256.3.4271_8.peg

8. glutarate-semialdehyde:NAD+ oxidoreductase (OXPTNDH), EC 1.2.1.20
   H2O + NAD+ + 5-Oxopentanoate <-> Glutarate + 2 H+ + NADH  (cytosol)

9. glutaryl-CoA synthetase (GLCOAS), EC 6.2.1.6
   ATP + CoA + Glutarate -> ADP + glutaryl-CoA(5-) + phosphate  (cytosol)

10. Piperideine dehydrogenase (PPRDNDH), EC 1.5.1
   2 H2O + NAD+ + Piperideine -> 5-Aminopentanoate + H+ + NADH  (cytosol)

11. Lysine racemase (LYSR)
   L-lysine <-> D-lysine  (cytosol)
   Genes: EUBG_RS02220 or EUBG_RS10465

12. D-2,6-Diaminohexanoic acid 5,6-aminomutase (DAHAM)
   D-lysine <-> 2,5-Diaminohexanoate  (cytosol)
   Genes: WP_000045290.1

13. 4-hydroxy-tetrahydrodipicolinate synthase (4HTHDS)
   L-Aspartate 4-semialdehyde + Pyruvate <-> 4-hydroxy-tetrahydrodipicolinate + H2O + H+  (cytosol)
   Genes: 1048256.3.3297.peg

14. 4-hydroxy-tetrahydrodipicolinate reductase (4HTHDR)
   4-hydroxy-tetrahydrodipicolinate + H+ + NADH <-> H2O + NAD+ + 2,3,4,5-Tetrahydrodipicolinate  (cytosol)
   Genes: 1048256.3.357.peg

15. tetrahydrodipicolinate succinylase (THDPS), EC 2.3.1.117
   H2O + Succinyl-CoA + 2,3,4,5-Tetrahydrodipicolinate -> CoA + N-Succinyl-2-L-amino-6-oxoheptanedioate  (cytosol)
   Genes: 1048256.3.497.peg

16. N-acetyl-L,L-diaminopimelate deacetylase (DAPDA), EC 3.5.1.47
   H2O + N6-Acetyl-LL-2,6-diaminoheptanedioate <-> LL-2,6-Diaminoheptanedioate + Acetate  (cytosol)
   Genes: 1048256.3.4832_17.peg

17. diaminopimelate epimerase (DAPE), EC 5.1.1.7
   LL-2,6-Diaminoheptanedioate <-> meso-2,6-Diaminoheptanedioate  (cytosol)
   Genes: EUBG_RS02395 or WP_001160654.1

18. diaminopimelate decarboxylase (DAPDC), EC 4.1.1.20
   meso-2,6-Diaminoheptanedioate + H+ -> CO2 + L-lysine  (cytosol)
   Genes: 1048256.3.2966_21.peg

19. HMR 6975 (HMR_6975), EC 2.1.1.43
   S-Adenosyl-L-methionine + Peptidyl-L-lysine -> Protein N6-Methyl-L-Lysine + S-Adenosyl-L-homocysteine  (cytosol)
   Genes: EUBG_RS10975

20. S-Adenosyl-L-Methionine:Cytochrome-C-L-Lysine N6-Methyltransferase (HMR_6976), EC 2.1.1.43
   Protein N6-Methyl-L-Lysine + S-Adenosyl-L-methionine -> Protein N6,N6-dimethyl-L-lysine + S-Adenosyl-L-homocysteine  (cytosol)
   Genes: EUBG_RS10975

21. succinyl-diaminopimelate desuccinylase (SDPDS), EC 3.5.1.18
   H2O + N-Succinyl-LL-2,6-diaminoheptanedioate -> LL-2,6-Diaminoheptanedioate + Succinate  (cytosol)
   Genes: 1048256.3.3288.peg